Citrate cycle (TCA cycle) in [Clostridium] sp. CAG:343 (metagenomic species pangenome msp_0586)
Subsystem of Gut microbiome atlas model msp_0586, a genome-scale metabolic model of [Clostridium] sp. CAG:343 (metagenomic species pangenome msp_0586). It holds 5 reactions.
The model file names no subsystems; reactions are grouped by the subsystem or pathway that their identifiers have in BiGG, VMH, KEGG or MetaCyc, so a group may be only a fragment of its pathway.

reaction | equation | compartment | EC | gene rule | PMID
Oxalosuccinate:NADP+ oxidoreductase (decarboxylating) | H+ + Oxalosuccinate → CO2 + 2-Oxoglutarate | cytosol | 1.1.1.42 | - | -
2-oxoglutarate:ferredoxin oxidoreductase (decarboxylating) | CoA + 2-Oxoglutarate + 2 Oxidizedferredoxin → CO2 + 2 H+ + Succinyl-CoA + 2 Reducedferredoxin | cytosol | 1.2.7.3 | - | -
Pyruvate:carbon-dioxide ligase (ADP-forming) | ATP + Pyruvate + H2CO3 ⇌ ADP + Phosphate + Oxaloacetate + H+ | cytosol | 6.4.1.1 | - | -
Isocitrate:NADP+ oxidoreductase (decarboxylating) | NADPH + H+ + Oxalosuccinate → NADP + Isocitrate | cytosol | 1.1.1.42 | - | -
Succinate:ubiquinone oxidoreductase | Succinate + Q ⇌ Fumarate + QH2 | cytosol | 1.3.5.1 | - | -